One subsystem of S67_minglc_871_04-11-2021 (andreas-wagner-uzh/community-assembly-2022), a genome-scale metabolic model of an organism or community that the file does not name: 5 reactions.
The model file names no subsystems; reactions are grouped by the subsystem or pathway that their identifiers have in BiGG, VMH, KEGG or MetaCyc, so a group may be only a fragment of its pathway.

reaction | equation | compartment | EC | gene rule | PMID
Sedoheptulose-7-phosphate:D-glyceraldehyde-3-phosphate | Glyceraldehyde3-phosphate + s7p => ribose-5-phosphate + D-Xylulose5-phosphate | cytosol | - | - | -
D-Fructose 6-phosphate:D-glyceraldehyde-3-phosphate glycolaldehyde transferase | Glyceraldehyde3-phosphate + 6-O-phosphonato-beta-D-fructofuranose <=> D-Xylulose5-phosphate + D-Erythrose4-phosphate | cytosol | - | - | -
Sedoheptulose-7-phosphate:D-glyceraldehyde-3-phosphate | Glyceraldehyde3-phosphate + s7p <=> D-fructose-6-phosphate + D-Erythrose4-phosphate | cytosol | - | - | -
D-gluconate:NADP+ oxidoreductase | NADP + glcn <=> NADPH + H+ + 2dhguln | cytosol | - | - | -
D-arabino-3-Hexulose 6-phosphate formaldehyde-lyase | Formaldehyde + ru5p-D => D-arabino-6-Phospho-hex-3-ulose | cytosol | - | - | -

Subsystem: Pentose phosphate pathway